Pathway: Metabolic pathways - Ensifer adhaerens OV14 (part 9 of 10)
KEGG pathway ead01100
Organism: Ensifer adhaerens OV14 (Prokaryotes > Bacteria > Alphaproteobacteria > Ensifer)
Derived from the reference map by orthology, which does not show that the pathway is active here.

## Further reactions
- 7,8-Diaminononanoate <=> 8-Amino-7-(carboxyamino)nonanoate. 7,8-Diaminononanoate + CO2 <=> 8-Amino-7-(carboxyamino)nonanoate (R12933, EC 6.3.3.3). Catalysed by dethiobiotin synthetase: bioD.
- 3-Hydroxypimeloyl-CoA <=> 3-Oxopimeloyl-CoA. 3-Hydroxypimeloyl-CoA + NAD+ <=> 3-Oxopimeloyl-CoA + NADH + H+ (R05305, EC 1.1.1.35). Catalysed by 3-hydroxyacyl-CoA dehydrogenase / enoyl-CoA hydratase / 3-hydroxybutyryl-CoA epimerase: fadB; 3-hydroxyacyl-CoA dehydrogenase: OV14_a0981.
- Biotin <=> Biotinyl-5'-AMP. ATP + Biotin <=> Diphosphate + Biotinyl-5'-AMP (R01074, EC 6.3.4.15). Catalysed by BirA family transcriptional regulator, biotin operon repressor / biotin---[acetyl-CoA-carboxylase] ligase: birA (OV14_2329).
- Biotinyl-5'-AMP <=> Holo-[carboxylase]. Biotinyl-5'-AMP + Apo-[carboxylase] <=> AMP + Holo-[carboxylase] (R05145, EC 6.3.4.15). Catalysed by BirA family transcriptional regulator, biotin operon repressor / biotin---[acetyl-CoA-carboxylase] ligase: birA.
- (S)-Allantoin <=> (R)(-)-Allantoin (R03925, EC 5.1.99.3). Catalysed by allantoin racemase: OV14_a0655, OV14_a1185, OV14_b0292.
- (S)-Ureidoglycine <=> (S)-Ureidoglycolate. (S)-Ureidoglycine + H2O <=> (S)-Ureidoglycolate + Ammonia (R05554, EC 3.5.3.26). Catalysed by (S)-ureidoglycine aminohydrolase: OV14_a0652.
- (S)-Ureidoglycolate <=> Urea. (S)-Ureidoglycolate <=> Glyoxylate + Urea (R00776, EC 4.3.2.3). Catalysed by ureidoglycolate lyase: allA (OV14_3907), OV14_a0408.
- Urea <=> HCO3-. Urea + 2 H2O <=> HCO3- + 2 Ammonia (R13420, EC 3.5.1.5). Catalysed by urease subunit alpha: ureC (OV14_4029); urease subunit beta: ureB (OV14_4032); urease subunit gamma: ureA (OV14_4034).
- HCO3- <=> CO2. HCO3- + H+ <=> CO2 + H2O (R10092, EC 4.2.1.1). Catalysed by carbonic anhydrase: OV14_0849.
- Maltose <=> D-Glucose. Maltose + H2O <=> 2 D-Glucose (R00028, EC 3.2.1.20). Catalysed by alpha-glucosidase: aglA1, aglA2.
- S-Adenosyl-L-homocysteine <=> S-Inosyl-L-homocysteine. S-Adenosyl-L-homocysteine + H2O <=> S-Inosyl-L-homocysteine + Ammonia (R00193, EC 3.5.4.28). Catalysed by 5-methylthioadenosine/S-adenosylhomocysteine deaminase: guaD.
- 4a-Hydroxytetrahydrobiopterin <=> Dihydrobiopterin. 4a-Hydroxytetrahydrobiopterin <=> Dihydrobiopterin + H2O (R04734, EC 4.2.1.96). Catalysed by 4a-hydroxytetrahydrobiopterin dehydratase: OV14_0757.
- Tetrahydrobiopterin <=> 7,8-Dihydrobiopterin. Tetrahydrobiopterin + NADP+ <=> 7,8-Dihydrobiopterin + NADPH + H+ (R11765, EC 1.5.1.3). Catalysed by dihydrofolate reductase: folA.
- L-Ornithine <=> L-Proline. L-Ornithine <=> L-Proline + Ammonia (R00671, EC 4.3.1.12). Catalysed by ornithine cyclodeaminase: ocd1 (OV14_a0459).
- Naringenin <=> Naringenin 7-O-beta-D-glucoside. Naringenin 7-O-beta-D-glucoside + H2O <=> Naringenin + beta-D-Glucose (R13081, EC 3.2.1.21). Catalysed by beta-glucosidase: OV14_0411.
- (S)-4-Hydroxymandelonitrile <=> Dhurrin. Dhurrin + H2O <=> (S)-4-Hydroxymandelonitrile + beta-D-Glucose (R10035, EC 3.2.1.21). Catalysed by beta-glucosidase: OV14_0411.
- Galactosylceramide <=> Sulfatide. Sulfatide + H2O <=> Galactosylceramide + Sulfate (R04856, EC 3.1.6.1). Catalysed by arylsulfatase: betC (OV14_a0303), betC (OV14_b0389).
- Reduced FMN <=> Prenylated FMNH2. Dimethylallyl phosphate + Reduced FMN <=> Prenylated FMNH2 + Orthophosphate (R11225, EC 2.5.1.129). Catalysed by flavin prenyltransferase: ubiX.
- 2-Hydroxyhepta-2,4-dienedioate <=> 2,4-Dihydroxyhept-2-enedioate. 2-Hydroxyhepta-2,4-dienedioate + H2O <=> 2,4-Dihydroxyhept-2-enedioate (R06897, EC 4.2.1.-). Catalysed by 2-oxo-hept-3-ene-1,7-dioate hydratase: hpaH2 (OV14_a0066), hpaH2 (OV14_a0425).
- 2-Oxohept-3-enedioate <=> 2,4-Dihydroxyhept-2-enedioate. 2-Oxohept-3-enedioate + H2O <=> 2,4-Dihydroxyhept-2-enedioate (R04132, EC 4.2.1.-). Catalysed by 2-oxo-hept-3-ene-1,7-dioate hydratase: hpaH2.
- Formaldehyde <=> S-(Hydroxymethyl)glutathione. Glutathione + Formaldehyde <=> S-(Hydroxymethyl)glutathione (R06982, EC 4.4.1.22). Catalysed by S-(hydroxymethyl)glutathione synthase: gfa2 (OV14_a1033).
- S-(Hydroxymethyl)glutathione <=> S-Formylglutathione. S-(Hydroxymethyl)glutathione + NAD+ <=> S-Formylglutathione + NADH + H+ (R06983, EC 1.1.1.284). Catalysed by S-(hydroxymethyl)glutathione dehydrogenase / alcohol dehydrogenase: adhC6.
- S-Formylglutathione <=> Formate. S-Formylglutathione + H2O <=> Formate + Glutathione (R00527, EC 3.1.2.12). Catalysed by S-formylglutathione hydrolase: OV14_2447.
- N-Methyl-L-glutamate <=> Formaldehyde. N-Methyl-L-glutamate + Acceptor + H2O <=> L-Glutamate + Formaldehyde + Reduced acceptor (R00609, EC 1.5.99.5). Catalysed by methylglutamate dehydrogenase subunit A: soxB2 (OV14_4047); methylglutamate dehydrogenase subunit B: soxD2 (OV14_4046); methylglutamate dehydrogenase subunit C: soxA2 (OV14_4045); methylglutamate dehydrogenase subunit D: soxG2 (OV14_4044).
- D-Galacturonate <=> D-Galactaro-1,5-lactone. D-Galacturonate + NAD+ <=> D-Galactaro-1,5-lactone + NADH + H+ (R10841, EC 1.1.1.203). Catalysed by uronate dehydrogenase: OV14_a1866, OV14_b0362.
- D-Galactaro-1,5-lactone <=> D-Galactaro-1,4-lactone (R10846, EC 5.4.1.4). Catalysed by D-galactarolactone isomerase: OV14_a1862.
- D-Galactaro-1,4-lactone <=> 5-Dehydro-4-deoxy-D-glucarate (R10847, EC 5.5.1.27). Catalysed by D-galactarolactone cycloisomerase: OV14_a1863, OV14_b0357.
- Molybdoenzyme molybdenum cofactor <=> Guanylyl molybdenum cofactor. Molybdoenzyme molybdenum cofactor + GTP <=> Guanylyl molybdenum cofactor + Diphosphate (R11581, EC 2.7.7.77). Catalysed by molybdenum cofactor guanylyltransferase: mobA (OV14_3062).
- Molybdoenzyme molybdenum cofactor <=> Cytidylyl molybdenum cofactor. Molybdoenzyme molybdenum cofactor + CTP <=> Cytidylyl molybdenum cofactor + Diphosphate (R11582, EC 2.7.7.76). Catalysed by molybdenum cofactor cytidylyltransferase: OV14_2927.
- 5-Oxoproline <=> L-Glutamate. ATP + 5-Oxoproline + 2 H2O <=> ADP + Orthophosphate + L-Glutamate (R00251, EC 3.5.2.9). Catalysed by 5-oxoprolinase (ATP-hydrolysing): OV14_a1156; 5-oxoprolinase (ATP-hydrolysing) subunit A: OV14_a1560.
- Propanoate <=> Propanoyl-CoA. ATP + Propanoate + CoA <=> AMP + Diphosphate + Propanoyl-CoA (R00925, EC 6.2.1.1, 6.2.1.17). Catalysed by acetyl-CoA synthetase: OV14_0034, ascA; propionyl-CoA synthetase: OV14_0863.
- Propanoate <=> Propanoyl-CoA. Acetyl-CoA + Propanoate <=> Acetate + Propanoyl-CoA (R00928, EC 2.8.3.1). Catalysed by propionate CoA-transferase: OV14_0831, OV14_b0603.
- Propanoate <=> Propanoyl phosphate. ATP + Propanoate <=> ADP + Propanoyl phosphate (R01353, EC 2.7.2.1). Catalysed by acetate kinase: ackA.
- D-Tagatose 6-phosphate <=> D-Fructose 6-phosphate (R11623, EC 5.1.3.40). Catalysed by D-tagatose 6-phosphate 4-epimerase: OV14_a1206.
- myo-Inositol 4-phosphate <=> myo-Inositol. myo-Inositol 4-phosphate + H2O <=> myo-Inositol + Orthophosphate (R01186, EC 3.1.3.25). Catalysed by myo-inositol-1(or 4)-monophosphatase: suhB, OV14_1737, OV14_a0238, OV14_a0631, OV14_a1446, OV14_a1879, OV14_b1206.
- Glycerone <=> Glycerone phosphate. Phosphoenolpyruvate + Glycerone <=> Pyruvate + Glycerone phosphate (R01012, EC 2.7.1.121). Catalysed by phosphoenolpyruvate---glycerone phosphotransferase subunit DhaK: OV14_a1233, OV14_a1235; phosphoenolpyruvate---glycerone phosphotransferase subunit DhaL: OV14_a1234, OV14_a1236.
- 4-Aminobutyraldehyde <=> 4-Aminobutanoate. 4-Aminobutyraldehyde + NADP+ + H2O <=> 4-Aminobutanoate + NADPH + H+ (R01986, EC 1.2.1.3). Catalysed by aldehyde dehydrogenase (NAD+): OV14_4069, OV14_a0442, OV14_a1154, OV14_a1747, OV14_b0039, OV14_b0186.
- 4-Aminobutyraldehyde <=> 4-Aminobutanoate. 4-Aminobutyraldehyde + NAD+ + H2O <=> 4-Aminobutanoate + NADH + H+ (R02549, EC 1.2.1.19, 1.2.1.3, 1.2.1.-). Catalysed by aldehyde dehydrogenase (NAD+): OV14_4069, OV14_a0442, OV14_a1154, OV14_a1747, OV14_b0039, OV14_b0186; aminobutyraldehyde dehydrogenase: OV14_3699; 4-guanidinobutyraldehyde dehydrogenase / NAD-dependent aldehyde dehydrogenase: OV14_b1223.
- 3,4-Dihydroxymandelaldehyde <=> 3,4-Dihydroxyphenylethyleneglycol. 3,4-Dihydroxyphenylethyleneglycol + NAD+ <=> 3,4-Dihydroxymandelaldehyde + NADH + H+ (R04880, EC 1.1.1.1). Catalysed by alcohol dehydrogenase: OV14_1959; S-(hydroxymethyl)glutathione dehydrogenase / alcohol dehydrogenase: adhC6; alcohol dehydrogenase, propanol-preferring: OV14_1691.
- Creatinine <=> Creatine. Creatinine + H2O <=> Creatine (R01884, EC 3.5.2.10). Catalysed by creatinine amidohydrolase: OV14_0376.
- Creatinine <=> N-Methylhydantoin. Creatinine + H2O <=> N-Methylhydantoin + Ammonia (R02922, EC 3.5.4.21). Catalysed by cytosine/creatinine deaminase: codA1.
- N-Methylhydantoin <=> N-Carbamoylsarcosine. ATP + N-Methylhydantoin + 2 H2O <=> ADP + Orthophosphate + N-Carbamoylsarcosine (R03187, EC 3.5.2.14). Catalysed by N-methylhydantoinase A: OV14_a1579, OV14_b0970; N-methylhydantoinase B: OV14_a1580, OV14_b0969.
- L-Glutamate 5-semialdehyde <=> L-Glutamate. L-Glutamate 5-semialdehyde + NAD+ + H2O <=> L-Glutamate + NADH + H+ (R00245, EC 1.2.1.88). Catalysed by RHH-type transcriptional regulator, proline utilization regulon repressor / proline dehydrogenase / delta 1-pyrroline-5-carboxylate dehydrogenase: putA1.
- 3'-Phosphoadenylyl sulfate <=> Adenylyl sulfate. 3'-Phosphoadenylyl sulfate + H2O <=> Adenylyl sulfate + Orthophosphate (R00508, EC 3.1.3.7). Catalysed by 3'(2'), 5'-bisphosphate nucleotidase: OV14_4048, OV14_b1342.
- Galactitol <=> D-Tagatose. Galactitol + NAD+ <=> D-Tagatose + NADH + H+ (R02928, EC 1.1.1.16). Catalysed by galactitol 2-dehydrogenase / sorbitol dehydrogenase: smoS (OV14_3996), smoS (OV14_a1806).
- D-Tagatose <=> D-Tagatose 6-phosphate. ATP + D-Tagatose <=> ADP + D-Tagatose 6-phosphate (R02927, EC 2.7.1.101). Catalysed by tagatose kinase: OV14_a1205.
- D-Galactose <=> D-Galactono-1,4-lactone. D-Galactose + NAD+ <=> D-Galactono-1,4-lactone + NADH + H+ (R01094, EC 1.1.1.48). Catalysed by D-galactose 1-dehydrogenase: OV14_2179; galactose dehydrogenase: OV14_1758.
- D-Galactose <=> D-Galactono-1,4-lactone. D-Galactose + NADP+ <=> D-Galactono-1,4-lactone + NADPH + H+ (R01097, EC 1.1.1.120, 1.1.1.48). Catalysed by D-galactose 1-dehydrogenase: OV14_2179; galactose dehydrogenase: OV14_1758.
- Lactose <=> alpha-D-Glucose + D-Galactose. Lactose + H2O <=> alpha-D-Glucose + D-Galactose (R01678, EC 3.2.1.23). Catalysed by beta-galactosidase: lacZ (OV14_b1327).
- Raffinose <=> Sucrose. Raffinose + H2O <=> D-Galactose + Sucrose (R01103, EC 3.2.1.22). Catalysed by alpha-galactosidase: agaL1 (OV14_b1314), agaL2 (OV14_b1319).
- Raffinose <=> Melibiose. Raffinose + H2O <=> Melibiose + D-Fructose (R02410, EC 3.2.1.26). Catalysed by beta-fructofuranosidase: OV14_b1324.
- Melibiose <=> D-Glucose. Melibiose + H2O <=> D-Galactose + D-Glucose (R01101, EC 3.2.1.22). Catalysed by alpha-galactosidase: agaL1, agaL2.
- Stachyose <=> D-Gal alpha 1->6D-Gal alpha 1->6D-Glucose. Stachyose + H2O <=> D-Gal alpha 1->6D-Gal alpha 1->6D-Glucose + D-Fructose (R03635, EC 3.2.1.26). Catalysed by beta-fructofuranosidase: OV14_b1324.
- D-Gal alpha 1->6D-Gal alpha 1->6D-Glucose <=> D-Galactose. D-Gal alpha 1->6D-Gal alpha 1->6D-Glucose + H2O <=> D-Galactose + Melibiose (R05549, EC 3.2.1.22). Catalysed by alpha-galactosidase: agaL1, agaL2.
- Raffinose <=> Stachyose. Stachyose + H2O <=> Raffinose + D-Galactose (R03634, EC 3.2.1.22). Catalysed by alpha-galactosidase: agaL1, agaL2.
- sn-Glycerol 3-phosphate <=> Glycerone phosphate. sn-Glycerol 3-phosphate + NAD+ <=> Glycerone phosphate + NADH + H+ (R00842, EC 1.1.1.94). Catalysed by glycerol-3-phosphate dehydrogenase (NAD(P)+): gpsA (OV14_0636).
- sn-Glycerol 3-phosphate <=> Glycerone phosphate. sn-Glycerol 3-phosphate + NADP+ <=> Glycerone phosphate + NADPH + H+ (R00844, EC 1.1.1.94). Catalysed by glycerol-3-phosphate dehydrogenase (NAD(P)+): gpsA.
- sn-Glycerol 3-phosphate <=> Glycerol. ATP + Glycerol <=> ADP + sn-Glycerol 3-phosphate (R00847, EC 2.7.1.30). Catalysed by glycerol kinase: glpK (OV14_3896), glpK (OV14_a1680), glpK (OV14_b1214).
- sn-Glycerol 3-phosphate <=> Glycerone phosphate. sn-Glycerol 3-phosphate + FAD <=> Glycerone phosphate + FADH2 (R00848, EC 1.1.5.3). Catalysed by glycerol-3-phosphate dehydrogenase: glpD2 (OV14_0570), glpD1 (OV14_a1169), glpD2 (OV14_a1679).
- sn-Glycerol 3-phosphate <=> 1-Acyl-sn-glycerol 3-phosphate. Acyl phosphate + sn-Glycerol 3-phosphate <=> 1-Acyl-sn-glycerol 3-phosphate + Orthophosphate (R12241, EC 2.3.1.275). Catalysed by acyl phosphate:glycerol-3-phosphate acyltransferase: OV14_2355.
- Acylglycerone phosphate <=> O-Alkylglycerone phosphate. Acylglycerone phosphate + Long-chain alcohol <=> O-Alkylglycerone phosphate + Long-chain acid anion (R04311, EC 2.5.1.26). Catalysed by alkyldihydroxyacetonephosphate synthase: OV14_a1678.
- 1,2-Diacyl-sn-glycerol <=> Phosphatidate. ATP + 1,2-Diacyl-sn-glycerol <=> ADP + Phosphatidate (R02240, EC 2.7.1.107). Catalysed by diacylglycerol kinase (ATP): dgkA (OV14_3081).
- N-Acetyl-D-glucosamine 6-phosphate <=> D-Glucosamine 6-phosphate. N-Acetyl-D-glucosamine 6-phosphate + H2O <=> D-Glucosamine 6-phosphate + Acetate (R02059, EC 3.5.1.25). Catalysed by N-acetylglucosamine-6-phosphate deacetylase: nagA (OV14_1048).
- N-Acetyl-D-glucosamine 6-phosphate <=> N-Acetylmuramic acid 6-phosphate. (R)-Lactate + N-Acetyl-D-glucosamine 6-phosphate <=> N-Acetylmuramic acid 6-phosphate + H2O (R08555, EC 4.2.1.126). Catalysed by N-acetylmuramic acid 6-phosphate etherase: OV14_1044.
- Lactosylceramide <=> Globotriaosylceramide. H2O + Globotriaosylceramide <=> D-Galactose + Lactosylceramide (R05961, EC 3.2.1.22). Catalysed by alpha-galactosidase: agaL1, agaL2.
- Globotriaosylceramide <=> Globoside. H2O + Globoside <=> N-Acetyl-D-galactosamine + Globotriaosylceramide (R05963, EC 3.2.1.52). Catalysed by hexosaminidase: OV14_a0484, OV14_a1590.
- GM3 <=> GM2. GM2 + H2O <=> GM3 + N-Acetyl-D-galactosamine (R06004, EC 3.2.1.52). Catalysed by hexosaminidase: OV14_a0484, OV14_a1590.
- 5-Dehydro-4-deoxy-D-glucuronate <=> (4S)-4,6-Dihydroxy-2,5-dioxohexanoate (R04383, EC 5.3.1.17). Catalysed by 4-deoxy-L-threo-5-hexosulose-uronate ketol-isomerase: OV14_b0195, OV14_b0360.
- CDP-diacylglycerol <=> Phosphatidylglycerophosphate. CDP-diacylglycerol + sn-Glycerol 3-phosphate <=> CMP + Phosphatidylglycerophosphate (R01801, EC 2.7.8.5). Catalysed by CDP-diacylglycerol---glycerol-3-phosphate 3-phosphatidyltransferase: pgsA (OV14_2195).
- Cardiolipin <=> Phosphatidylglycerol. 2 Phosphatidylglycerol <=> Cardiolipin + Glycerol (R07390, EC 2.7.8.-). Catalysed by cardiolipin synthase A/B: OV14_2604.
- Cardiolipin <=> Phosphatidylglycerol. Phosphatidylglycerol + Phosphatidylethanolamine <=> Cardiolipin + Ethanolamine (R11062, EC 2.7.8.-). Catalysed by cardiolipin synthase C: OV14_2298, OV14_3366, OV14_b0823.
- D-Glucose 6-phosphate <=> D-Glucose. ATP + D-Glucose <=> ADP + D-Glucose 6-phosphate (R00299, EC 2.7.1.2). Catalysed by glucokinase: glk.
- D-Glucose 6-phosphate <=> D-Fructose 6-phosphate (R00771, EC 5.3.1.9). Catalysed by glucose-6-phosphate isomerase: pgi.
- D-Ornithine <=> 5-Amino-2-oxopentanoic acid. D-Ornithine + 2-Oxo acid <=> 5-Amino-2-oxopentanoic acid + D-Amino acid (R02459, EC 2.6.1.21). Catalysed by D-alanine transaminase: OV14_2537, OV14_a0195.
- Lactosylceramide <=> Glucosylceramide. Lactosylceramide + H2O <=> Glucosylceramide + D-Galactose (R03355, EC 3.2.1.23). Catalysed by beta-galactosidase: lacZ.
- Lactosylceramide sulfate <=> Gangliotriaosylceramide-II3 sulfate. Gangliotriaosylceramide-II3 sulfate + H2O <=> Lactosylceramide sulfate + N-Acetyl-D-galactosamine (R12963, EC 3.2.1.52). Catalysed by hexosaminidase: OV14_a0484, OV14_a1590.
- Glutathione <=> Cys-Gly. Glutathione + H2O <=> Cys-Gly + L-Glutamate (R00494, EC 3.4.19.13). Catalysed by gamma-glutamyltranspeptidase / glutathione hydrolase: OV14_a0083, OV14_a1833, OV14_b0534.
- Cys-Gly <=> Glycine + L-Cysteine. Cys-Gly + H2O <=> L-Cysteine + Glycine (R00899, EC 3.4.11.1, 3.4.11.2). Catalysed by leucyl aminopeptidase: OV14_0985, pepA (OV14_2177); aminopeptidase N: OV14_2050.
- Glutathione <=> (5-L-Glutamyl)-L-amino acid. Glutathione + L-Amino acid <=> Cys-Gly + (5-L-Glutamyl)-L-amino acid (R01262, EC 2.3.2.2). Catalysed by gamma-glutamyltranspeptidase / glutathione hydrolase: OV14_a0083, OV14_a1833, OV14_b0534.
- Glutathione <=> R-S-Glutathione. RX + Glutathione <=> Halide + R-S-Glutathione (R03522, EC 2.5.1.18). Catalysed by glutathione S-transferase: OV14_0790, OV14_1185, OV14_1218, OV14_1927, OV14_1934, gst1 (OV14_1990), OV14_2199, OV14_3375, OV14_3398, gst2 (OV14_3526), OV14_a0606, OV14_a0648, OV14_a0921, gst2 (OV14_a1114), OV14_a1854, OV14_b0122.
- R-S-Glutathione <=> R-S-Cysteinylglycine. R-S-Glutathione + H2O <=> R-S-Cysteinylglycine + L-Glutamate (R03916, EC 2.3.2.2). Catalysed by gamma-glutamyltranspeptidase / glutathione hydrolase: OV14_a0083, OV14_a1833, OV14_b0534.
- R-S-Cysteinylglycine <=> S-Substituted L-cysteine. R-S-Cysteinylglycine + H2O <=> S-Substituted L-cysteine + Glycine (R04951, EC 3.4.11.1, 3.4.11.2). Catalysed by leucyl aminopeptidase: OV14_0985, pepA; aminopeptidase N: OV14_2050.
- Glutathione disulfide <=> Glutathione. 2 Glutathione + NADP+ <=> Glutathione disulfide + NADPH + H+ (R00115, EC 1.8.1.7). Catalysed by glutathione reductase (NADPH): OV14_3042, OV14_a1825.
- Glutathione <=> 5-Oxoproline + Cys-Gly. Glutathione <=> Cys-Gly + 5-Oxoproline (R11861, EC 4.3.2.7). Catalysed by glutathione-specific gamma-glutamylcyclotransferase: OV14_0121.
- Glutathione disulfide <=> Glutathione. 2 Glutathione + ROOH <=> Glutathione disulfide + H2O + ROH (R12578, EC 1.11.1.27). Catalysed by glutaredoxin/glutathione-dependent peroxiredoxin: OV14_1856.
- L-Fuculose 1-phosphate <=> Glycerone phosphate. L-Fuculose 1-phosphate <=> Glycerone phosphate + (S)-Lactaldehyde (R02262, EC 4.1.2.17). Catalysed by L-fuculose-phosphate aldolase: fucA.
- L-Fucose <=> L-Fucono-1,5-lactone. L-Fucose + NAD+ <=> L-Fucono-1,5-lactone + NADH + H+ (R08926, EC 1.1.1.122). Catalysed by D-threo-aldose 1-dehydrogenase: OV14_0895, OV14_b0600.
- (R)-2,3-Dihydroxypropane-1-sulfonate <=> (2R)-3-Sulfolactate. (R)-2,3-Dihydroxypropane-1-sulfonate + 2 NAD+ + H2O <=> (2R)-3-Sulfolactate + 2 NADH + 2 H+ (R09545, EC 1.1.1.308). Catalysed by sulfopropanediol 3-dehydrogenase: hisD1 (OV14_b0880).
- Nitroalkane <=> Nitrite. Ethylnitronate + Oxygen + Reduced FMN <=> Acetaldehyde + Nitrite + FMN + H2O (R00025, EC 1.13.12.16). Catalysed by nitronate monooxygenase: OV14_1424.
- Peptide <=> L-Proline. Peptide + H2O <=> L-Proline + Peptide (R00135, EC 3.4.11.5). Catalysed by proline iminopeptidase: OV14_2135.
- 4-Hydroxy-2-oxoglutarate <=> Glyoxylate. 4-Hydroxy-2-oxoglutarate <=> Pyruvate + Glyoxylate (R00470, EC 4.1.3.42). Catalysed by 2-dehydro-3-deoxyphosphogluconate aldolase / (4S)-4-hydroxy-2-oxoglutarate aldolase: OV14_0400, OV14_b1218.
- L-Asparagine <=> L-Aspartate. ATP + L-Aspartate + L-Glutamine + H2O <=> AMP + Diphosphate + L-Asparagine + L-Glutamate (R00578, EC 6.3.5.4). Catalysed by asparagine synthase (glutamine-hydrolysing): OV14_a0357.
- ITP <=> IMP. ITP + H2O <=> IMP + Diphosphate (R00720, EC 3.6.1.66). Catalysed by XTP/dITP diphosphohydrolase: OV14_1291; nucleoside triphosphate diphosphatase: OV14_2540.
- ITP <=> IDP. ATP + IDP <=> ADP + ITP (R00722, EC 2.7.4.6). Catalysed by nucleoside-diphosphate kinase: OV14_2189.
- Ethanol <=> Acetaldehyde. Ethanol + NADP+ <=> Acetaldehyde + NADPH + H+ (R00746, EC 1.1.1.2). Catalysed by alcohol dehydrogenase (NADP+): OV14_0152.
- Ethanol <=> Acetaldehyde. Ethanol + NAD+ <=> Acetaldehyde + NADH + H+ (R00754, EC 1.1.1.1). Catalysed by alcohol dehydrogenase: OV14_1959; S-(hydroxymethyl)glutathione dehydrogenase / alcohol dehydrogenase: adhC6; alcohol dehydrogenase, propanol-preferring: OV14_1691.
- Mannitol <=> D-Fructose. Mannitol + NAD+ <=> D-Fructose + NADH + H+ (R00868, EC 1.1.1.67). Catalysed by mannitol 2-dehydrogenase: OV14_3995.
- D-Sorbitol <=> D-Fructose. D-Sorbitol + NAD+ <=> D-Fructose + NADH + H+ (R00875, EC 1.1.1.14, 1.1.1.-). Catalysed by L-iditol 2-dehydrogenase: tdh; galactitol 2-dehydrogenase / sorbitol dehydrogenase: smoS.
- D-Ribose <=> D-Ribose 5-phosphate. ATP + D-Ribose <=> ADP + D-Ribose 5-phosphate (R01051, EC 2.7.1.15). Catalysed by ribokinase: OV14_1342, OV14_a0444, OV14_b0072.
- O-Acetyl-L-homoserine <=> L-Homocysteine. O-Acetyl-L-homoserine + Hydrogen sulfide <=> L-Homocysteine + Acetate (R01287, EC 2.5.1.49). Catalysed by O-acetylhomoserine (thiol)-lyase: OV14_2289, OV14_a0316.
- Acyl-[acyl-carrier protein] <=> trans-2,3-Dehydroacyl-[acyl-carrier protein]. Acyl-[acyl-carrier protein] + NADP+ <=> trans-2,3-Dehydroacyl-[acyl-carrier protein] + NADPH + H+ (R01404, EC 1.3.1.10). Catalysed by enoyl-[acyl-carrier protein] reductase I: fabI2, fabI3, fabI1.
- 5-Methylcytosine <=> Thymine. 5-Methylcytosine + H2O <=> Thymine + Ammonia (R01411, EC 3.5.4.1). Catalysed by cytosine/creatinine deaminase: codA1.
- 1,4-beta-D-Xylan <=> D-Xylose. D-Xylose + 1,4-beta-D-Xylan <=> 1,4-beta-D-Xylan + H2O (R01433, EC 3.2.1.37). Catalysed by xylan 1,4-beta-xylosidase: xynA (OV14_3137).
- D-Xylose <=> D-Xylulose (R01432, EC 5.3.1.5). Catalysed by xylose isomerase: xylA.
- Cob(I)alamin <=> Cobamide coenzyme. ATP + Cob(I)alamin <=> Triphosphate + Cobamide coenzyme (R01492, EC 2.5.1.17). Catalysed by cob(I)alamin adenosyltransferase: OV14_0101; cob(I)alamin adenosyltransferase: cobO.
- Deoxycytidine <=> dCMP. dCMP + H2O <=> Deoxycytidine + Orthophosphate (R01664, EC 3.1.3.5, 3.1.3.89). Catalysed by 5'/3'-nucleotidase: surE; 5'-nucleotidase: OV14_2120; 5'-nucleotidase / UDP-sugar diphosphatase: OV14_0300.
- Pyridoxal <=> Pyridoxamine. Pyridoxamine + H2O + Oxygen <=> Pyridoxal + Ammonia + Hydrogen peroxide (R01710, EC 1.4.3.5). Catalysed by pyridoxamine 5'-phosphate oxidase: pdxH.
- Pyridoxal <=> Pyridoxine. Pyridoxine + Oxygen <=> Pyridoxal + Hydrogen peroxide (R01711, EC 1.4.3.5). Catalysed by pyridoxamine 5'-phosphate oxidase: pdxH.
- (R)-S-Lactoylglutathione <=> (R)-Lactate. (R)-S-Lactoylglutathione + H2O <=> Glutathione + (R)-Lactate (R01736, EC 3.1.2.6). Catalysed by hydroxyacylglutathione hydrolase: OV14_0126, OV14_3783.
- O-Acetyl-L-homoserine <=> L-Homoserine. Acetyl-CoA + L-Homoserine <=> CoA + O-Acetyl-L-homoserine (R01776, EC 2.3.1.31). Catalysed by homoserine O-succinyltransferase/O-acetyltransferase: metA.
- Quinate <=> 3-Dehydroquinate. Quinate + NAD+ <=> 3-Dehydroquinate + NADH + H+ (R01872, EC 1.1.1.24). Catalysed by quinate/shikimate dehydrogenase (NAD+): OV14_a1268.
- D-Glucosamine <=> D-Glucosamine 6-phosphate. ATP + D-Glucosamine <=> ADP + D-Glucosamine 6-phosphate (R01961, EC 2.7.1.8). Catalysed by glucosamine kinase: OV14_1045.
- O-Acetyl-L-homoserine <=> L-Homocysteine. O-Acetyl-L-homoserine + Thiosulfate + Thioredoxin + H+ <=> L-Homocysteine + Sulfite + Thioredoxin disulfide + Acetate (R02026). Catalysed by O-acetylhomoserine (thiol)-lyase: OV14_2289, OV14_a0316.
- Imidazole-4-acetaldehyde <=> Imidazole-4-acetate. Imidazole-4-acetaldehyde + NAD+ + H2O <=> Imidazole-4-acetate + NADH + H+ (R04065, EC 1.2.1.3). Catalysed by aldehyde dehydrogenase (NAD+): OV14_4069, OV14_a0442, OV14_a1154, OV14_a1747, OV14_b0039, OV14_b0186.
- Mannitol <=> D-Mannitol 1-phosphate. D-Mannitol 1-phosphate + H2O <=> Mannitol + Orthophosphate (R02167, EC 3.1.3.22). Catalysed by mannitol-1-/sugar-/sorbitol-6-phosphatase: OV14_a0532.
- (S)-Lactaldehyde <=> (S)-Lactate. (S)-Lactaldehyde + NAD+ + H2O <=> (S)-Lactate + NADH + H+ (R01446, EC 1.2.1.22). Catalysed by lactaldehyde dehydrogenase / glycolaldehyde dehydrogenase: OV14_b0027.
- Nicotinamide-beta-riboside <=> Nicotinamide. Nicotinamide-beta-riboside + Orthophosphate <=> Nicotinamide + alpha-D-Ribose 1-phosphate (R02294, EC 2.4.2.1). Catalysed by purine-nucleoside phosphorylase: deoD.
- Nicotinamide-beta-riboside <=> Nicotinamide D-ribonucleotide. Nicotinamide D-ribonucleotide + H2O <=> Nicotinamide-beta-riboside + Orthophosphate (R02323, EC 3.1.3.5). Catalysed by 5'/3'-nucleotidase: surE; 5'-nucleotidase / UDP-sugar diphosphatase: OV14_0300.
- Nicotinamide D-ribonucleotide <=> NAD+. NAD+ + H2O <=> AMP + Nicotinamide D-ribonucleotide (R00103, EC 3.6.1.22, 3.6.1.9). Catalysed by NAD+ diphosphatase: OV14_1072; nucleoside triphosphate diphosphatase: OV14_2540.
- Nicotinamide D-ribonucleotide <=> NAD+. ATP + Nicotinamide D-ribonucleotide <=> Diphosphate + NAD+ (R00137, EC 2.7.7.18). Catalysed by nicotinate-nucleotide adenylyltransferase: nadD.
- Nicotinamide D-ribonucleotide <=> Nicotinate D-ribonucleotide. Nicotinamide D-ribonucleotide + H2O <=> Nicotinate D-ribonucleotide + Ammonia (R02322, EC 3.5.1.42). Catalysed by nicotinamide-nucleotide amidase: cinA (OV14_2529).
- L-Rhamnose <=> L-Rhamnulose (R02437, EC 5.3.1.14). Catalysed by L-rhamnose isomerase / sugar isomerase: OV14_1531.
- Deoxycytidine <=> Deoxyuridine. Deoxycytidine + H2O <=> Deoxyuridine + Ammonia (R02485, EC 3.5.4.5). Catalysed by cytidine deaminase: OV14_0966.
- Deoxyuridine <=> dUMP. ATP + Deoxyuridine <=> ADP + dUMP (R02099, EC 2.7.1.21). Catalysed by thymidine kinase: tdk.
- Deoxyuridine <=> dUMP. dUMP + H2O <=> Deoxyuridine + Orthophosphate (R02102, EC 3.1.3.5, 3.1.3.89). Catalysed by 5'/3'-nucleotidase: surE; 5'-nucleotidase: OV14_2120; 5'-nucleotidase / UDP-sugar diphosphatase: OV14_0300.
- Deoxyuridine <=> Uracil. Deoxyuridine + Orthophosphate <=> Uracil + 2-Deoxy-D-ribose 1-phosphate (R02484, EC 2.4.2.4, 2.4.2.1). Catalysed by thymidine phosphorylase: deoA; purine-nucleoside phosphorylase: deoD.
- (R)-Lactaldehyde <=> Methylglyoxal. (R)-Lactaldehyde + NAD+ <=> Methylglyoxal + NADH + H+ (R02527, EC 1.1.1.79). Catalysed by glyoxylate/hydroxypyruvate reductase: OV14_0989, OV14_a1914.
- (R)-S-Lactoylglutathione <=> Methylglyoxal. (R)-S-Lactoylglutathione <=> Glutathione + Methylglyoxal (R02530, EC 4.4.1.5). Catalysed by lactoylglutathione lyase: OV14_0799, gloA (OV14_2653), gloA (OV14_a0893).
- beta-D-Fructose 6-phosphate <=> alpha-D-Glucose 6-phosphate. alpha-D-Glucose 6-phosphate <=> beta-D-Fructose 6-phosphate (R02740, EC 5.3.1.9). Catalysed by glucose-6-phosphate isomerase: pgi.
- 2-Deoxy-D-ribose 1-phosphate <=> 2-Deoxy-D-ribose 5-phosphate (R02749, EC 5.4.2.7). Catalysed by phosphopentomutase: deoB.
- 2-Deoxy-D-ribose 5-phosphate <=> D-Glyceraldehyde 3-phosphate. 2-Deoxy-D-ribose 5-phosphate <=> D-Glyceraldehyde 3-phosphate + Acetaldehyde (R01066, EC 4.1.2.4). Catalysed by deoxyribose-phosphate aldolase: deoC (OV14_a0441).
- 2-Deoxy-D-ribose 5-phosphate <=> Deoxyribose. 2-Deoxy-D-ribose 5-phosphate + ADP <=> Deoxyribose + ATP (R02750, EC 2.7.1.15). Catalysed by ribokinase: OV14_1342, OV14_a0444, OV14_b0072.
- 3-Oxoacyl-[acyl-carrier protein] <=> (3R)-3-Hydroxyacyl-[acyl-carrier protein]. (3R)-3-Hydroxyacyl-[acyl-carrier protein] + NADP+ <=> 3-Oxoacyl-[acyl-carrier protein] + NADPH + H+ (R02767, EC 1.1.1.100). Catalysed by 3-oxoacyl-[acyl-carrier protein] reductase: OV14_0567, OV14_1271, OV14_1674, OV14_2163, OV14_3728, OV14_a1569, OV14_a1570, fabG2, OV14_a1847, OV14_b0047, OV14_b0578, idnO.
- (3R)-3-Hydroxyacyl-[acyl-carrier protein] <=> trans-2,3-Dehydroacyl-[acyl-carrier protein]. (3R)-3-Hydroxyacyl-[acyl-carrier protein] <=> trans-2,3-Dehydroacyl-[acyl-carrier protein] + H2O (R10208, EC 4.2.1.59). Catalysed by 3-hydroxyacyl-[acyl-carrier protein] dehydratase / trans-2-decenoyl-[acyl-carrier protein] isomerase: fabA; 3-hydroxyacyl-[acyl-carrier-protein] dehydratase: fabZ, OV14_3174.
